One subsystem of blankName (saracardoso/Metabolic_Models), a genome-scale metabolic model of Homo sapiens: 21 reactions and 39 genes.

1. MAR00001, EC 3.1.1.34, 3.1.1.23
   chylomicron -> chylomicron remnant + 77243 TAG-chylomicron pool  (extracellular)
   Genes: MGLL or ABHD12 or SDC1 or HSPG2 or ABHD6 or LPL or GPIHBP1
   Evidence: PMID 3942763, 1279089, 5057882, 8728311, 16200213 Closed in the default model.

2. MAR00002, EC 3.1.1.34
   H2O + TAG-chylomicron pool -> 1,2-diacylglycerol-chylomicron pool + fatty acid-chylomicron pool  (extracellular)
   Genes: LPL Closed in the default model.

3. MAR00003, EC 3.1.1.3
   1,2-diacylglycerol-chylomicron pool + H2O -> 1-acylglycerol-chylomicron pool + fatty acid-chylomicron pool  (extracellular)
   Genes: PNPLA4 or LIPE or PNPLA3 or LIPG or AADAC or DAGLA or DAGLB or LIPC or CEL or PNLIP or PNPLA2 or LIPF or PNLIPRP1 or PNLIPRP3 or PNLIPRP2
   Evidence: PMID 11040182, 1379598, 11812220, 15224187 Closed in the default model.

4. MAR00005, EC 3.1.1.23
   1-acylglycerol-chylomicron pool + H2O -> glycerol + fatty acid-chylomicron pool  (cytosol)
   Genes: MGLL or ABHD12 or ABHD6
   Evidence: PMID 2318975, 15272052, 8526865, 889853, 9341166

5. MAR00449, EC 1.1.5.3
   FAD + sn-glycerol-3-phosphate -> DHAP + FADH2  (mitochondria)
   Genes: GPD2
   Evidence: PMID 7821823, 8687421, 8163052 Closed in the default model.

6. MAR00668, EC 3.1.1.3
   1,2-diacylglycerol-LD-PI pool + H2O -> 1-acylglycerol-LD-PI pool + H+ + fatty acid pool  (cytosol)
   Genes: PNPLA4 or LIPE or PNPLA3 or LIPG or AADAC or DAGLA or DAGLB or LIPC or CEL or PNLIP or PNPLA2 or LIPF or PNLIPRP1 or PNLIPRP3 or PNLIPRP2
   Evidence: PMID 11812220, 15224187

7. MAR00683, EC 3.1.1.23
   1-acylglycerol-LD-PI pool + H2O -> glycerol + H+ + fatty acid pool  (cytosol)
   Genes: MGLL or ABHD12 or ABHD6
   Evidence: PMID 15272052, 8526865, 889853, 9341166

8. MAR00669, EC 3.1.1.3
   1,2-diacylglycerol-LD-PC pool + H2O -> 1-acylglycerol-LD-PC pool + H+ + fatty acid pool  (cytosol)
   Genes: PNPLA4 or LIPE or PNPLA3 or LIPG or AADAC or DAGLA or DAGLB or LIPC or CEL or PNLIP or PNPLA2 or LIPF or PNLIPRP1 or PNLIPRP3 or PNLIPRP2
   Evidence: PMID 11812220, 15224187

9. MAR00680, EC 3.1.1.23
   1-acylglycerol-LD-PC pool + H2O -> glycerol + H+ + fatty acid pool  (cytosol)
   Genes: MGLL or ABHD12 or ABHD6
   Evidence: PMID 15272052, 8526865, 889853, 9341166

10. MAR00670, EC 3.1.1.3
   1,2-diacylglycerol-LD-PE pool + H2O -> 1-acylglycerol-LD-PE pool + H+ + fatty acid pool  (cytosol)
   Genes: PNPLA4 or LIPE or PNPLA3 or LIPG or AADAC or DAGLA or DAGLB or LIPC or CEL or PNLIP or PNPLA2 or LIPF or PNLIPRP1 or PNLIPRP3 or PNLIPRP2
   Evidence: PMID 11812220, 15224187

11. MAR00681, EC 3.1.1.23
   1-acylglycerol-LD-PE pool + H2O -> glycerol + H+ + fatty acid pool  (cytosol)
   Genes: MGLL or ABHD12 or ABHD6
   Evidence: PMID 15272052, 8526865, 889853, 9341166

12. MAR00671, EC 3.1.1.3
   1,2-diacylglycerol-LD-PS pool + H2O -> 1-acylglycerol-LD-PS pool + H+ + fatty acid pool  (cytosol)
   Genes: PNPLA4 or LIPE or PNPLA3 or LIPG or AADAC or DAGLA or DAGLB or LIPC or CEL or PNLIP or PNPLA2 or LIPF or PNLIPRP1 or PNLIPRP3 or PNLIPRP2
   Evidence: PMID 11812220, 15224187

13. MAR00682, EC 3.1.1.23
   1-acylglycerol-LD-PS pool + H2O -> glycerol + H+ + fatty acid pool  (cytosol)
   Genes: MGLL or ABHD12 or ABHD6
   Evidence: PMID 15272052, 8526865, 889853, 9341166

14. MAR00672, EC 3.1.1.3
   1,2-diacylglycerol-LD-SM pool + H2O -> 1-acylglycerol-LD-SM pool + H+ + fatty acid pool  (cytosol)
   Genes: PNPLA4 or LIPE or PNPLA3 or LIPG or AADAC or DAGLA or DAGLB or LIPC or CEL or PNLIP or PNPLA2 or LIPF or PNLIPRP1 or PNLIPRP3 or PNLIPRP2
   Evidence: PMID 11812220, 15224187

15. MAR00684, EC 3.1.1.23
   1-acylglycerol-LD-SM pool + H2O -> glycerol + H+ + fatty acid pool  (cytosol)
   Genes: MGLL or ABHD12 or ABHD6
   Evidence: PMID 15272052, 8526865, 889853, 9341166

16. MAR07588, EC 2.3.1.42
   DHAP + acyl-CoA pool -> acylglycerone-phosphate + CoA  (cytosol)
   Genes: GNPAT

17. MAR00604, EC 2.7.1.107
   1,2-diacylglycerol-LD-TAG pool + ATP -> ADP + H+ + phosphatidate-LD-TAG pool  (cytosol)
   Genes: DGKG or DGKA or DGKD or DGKH or DGKB or DGKQ or DGKZ or DGKE or DGKI or DGKK Closed in the default model.

18. MAR00605, EC 2.3.1.20, 2.3.1.22
   1,2-diacylglycerol-LD-TAG pool + acyl-CoA pool -> CoA + TAG-LD pool  (cytosol)
   Genes: DGAT2 or MOGAT3 or MOGAT1 or MOGAT2 or DGAT1
   Evidence: PMID 9789033 Closed in the default model.

19. MAR00665, EC 3.1.1.3
   H2O + TAG-LD pool -> 1,2-diacylglycerol-LD-TAG pool + H+ + fatty acid pool  (cytosol)
   Genes: PNPLA4 or LIPE or PNPLA3 or LIPG or AADAC or DAGLA or DAGLB or LIPC or CEL or PNLIP or PNPLA2 or LIPF or PNLIPRP1 or PNLIPRP3 or PNLIPRP2
   Evidence: PMID 11812220, 15224187 Closed in the default model.

20. MAR00667, EC 3.1.1.3
   1,2-diacylglycerol-LD-TAG pool + H2O -> 1-acylglycerol-LD-TG1 pool + H+ + fatty acid pool  (cytosol)
   Genes: PNPLA4 or LIPE or PNPLA3 or LIPG or AADAC or DAGLA or DAGLB or LIPC or CEL or PNLIP or PNPLA2 or LIPF or PNLIPRP1 or PNLIPRP3 or PNLIPRP2
   Evidence: PMID 11812220, 15224187

21. MAR00679, EC 3.1.1.23
   1-acylglycerol-LD-TG1 pool + H2O -> glycerol + H+ + fatty acid pool  (cytosol)
   Genes: MGLL or ABHD12 or ABHD6
   Evidence: PMID 15272052, 8526865, 889853, 9341166

Genes: MGLL, ABHD12, SDC1, HSPG2, ABHD6, LPL, GPIHBP1, PNPLA4, LIPE, PNPLA3, LIPG, AADAC, DAGLA, DAGLB, LIPC, CEL, PNLIP, PNPLA2, LIPF, PNLIPRP1, PNLIPRP3, PNLIPRP2, GPD2, DGKG, DGKA, DGKD, DGKH, DGKB, DGKQ, DGKZ, DGKE, DGKI, DGKK, DGAT2, MOGAT3, MOGAT1, MOGAT2, DGAT1, GNPAT

Subsystem: Acylglycerides metabolism